Organism: Mus musculus
Category: Metabolic
Propagated by homology from PW037524

Reactions and transport
1. NADH + Dihydroxyacetone phosphate + Hydrogen Ion => NAD + Glycerol 3-phosphate; catalysed by Glycerol-3-phosphate dehydrogenase [NAD(+)], cytoplasmic (Gpd1)
2. Docosanoyl-CoA + Glycerol 3-phosphate => Coenzyme A + LPA(22:0/0:0); catalysed by Glycerol-3-phosphate acyltransferase 1, mitochondrial (Gpam)
3. Transport: LPA(22:0/0:0) [Mitochondrial Outer Membrane] => LPA(22:0/0:0) [Endoplasmic Reticulum Membrane]
4. Isohexadecanoyl-CoA + LPA(22:0/0:0) => Coenzyme A + PA(22:0/i-16:0); catalysed by 1-acyl-sn-glycerol-3-phosphate acyltransferase beta (Agpat2)
5. Water + PA(22:0/i-16:0) => DG(22:0/i-16:0/0:0) + Phosphate; catalysed by Phosphatidate phosphatase LPIN1 (Lpin1)
6. DG(22:0/i-16:0/0:0) + Isodocosanoyl-CoA => TG(22:0/i-16:0/i-22:0) + Coenzyme A; catalysed by Diacylglycerol O-acyltransferase 1 (Dgat1)

Linked pathways
Glycolysis via Dihydroxyacetone phosphate

Proteins
Diacylglycerol O-acyltransferase 1 (Dgat1, Q9Z2A7); Glycerol-3-phosphate acyltransferase 1, mitochondrial (Gpam, Q61586); Phosphatidate phosphatase LPIN1 (Lpin1, Q91ZP3); 1-acyl-sn-glycerol-3-phosphate acyltransferase beta (Agpat2, Q8K3K7); Glycerol-3-phosphate dehydrogenase [NAD(+)], cytoplasmic (Gpd1, P13707)

Metabolites
Coenzyme A; DG(22:0/i-16:0/0:0); Dihydroxyacetone phosphate; Docosanoyl-CoA; Glycerol 3-phosphate; Hydrogen Ion; Isodocosanoyl-CoA; Isohexadecanoyl-CoA; LPA(22:0/0:0); NAD; NADH; PA(22:0/i-16:0); Phosphate; TG(22:0/i-16:0/i-22:0); Water

Summary
A triglyceride (TG, triacylglycerol, TAG, or triacylglyceride) is an ester derived from glycerol and three fatty acids. Triglycerides are the main constituents of body fat in humans and other animals, as well as vegetable fat. They are also present in the blood to enable the bidirectional transference of adipose fat and blood glucose from the liver, and are a major component of human skin oils (Wikipedia). De novo biosynthesis of triglycerides is also known as the phosphatidic acid pathway, and it is mainly associated with the liver and adipose tissue. All membrane-localized enzymes are coloured dark green in the image. First, dihydroxyacetone phosphate (or glycerone phosphate) from glycolysis is used by the cytosolic enzyme glycerol-3-phosphate dehydrogenase [NAD(+)] to synthesize sn-glycerol 3-phosphate. Second, the mitochondrial outer membrane enzyme glycerol-3-phosphate acyltransferase esterifies an acyl-group to the sn-1 position of sn-glycerol 3-phosphate to form 1-acyl-sn-glycerol 3-phosphate (lysophosphatidic acid or LPA). The next three steps are localized to the endoplasmic reticulum membrane. The enzyme 1-acyl-sn-glycerol-3-phosphate acyltransferase converts LPA into phosphatidic acid (1,2-diacyl-sn-glycerol 3-phosphate) by esterifying an acyl-group to the sn-2 position of the glycerol backbone. Next, magnesium-dependent phosphatidate phosphatase catalyzes the conversion of phosphatidic acid into diacylglycerol. Last, the enzyme diacylglycerol O-acyltransferase synthesizes triacylglycerol from diacylglycerol and a fatty acyl-CoA.

References
PMID 8944226

Pathway: De Novo Triacylglycerol Biosynthesis TG(22:0/i-16:0/i-22:0) (SMP0102724, PW103764)